Arginine and proline metabolism in Streptococcus intermedius B196
Subsystem of KBase model GCF_000463355.1, a genome-scale metabolic model of Streptococcus intermedius B196. It holds 8 reactions and 2 genes.
The model file names no subsystems; reactions are grouped by the subsystem or pathway that their identifiers have in BiGG, VMH, KEGG or MetaCyc, so a group may be only a fragment of its pathway.

- L-Glutamate5-semialdehyde -> H2O + H+ + 1-Pyrroline-5-carboxylate in the cytosol. L-glutamate 5-semialdehyde dehydratase (spontaneous), no gene assigned.
- H2O + L-Arginine -> NH3 + Citrulline in the cytosol. L-Arginine iminohydrolase (EC 3.5.3.6), encoded by SIR_RS15535.
- NADH + H+ + 4-Hydroxy-L-glutamate -> 2 H2O + NAD + 3-Hydroxy-L-1-pyrroline-5-carboxylate in the cytosol. L-1-Pyrroline-3-hydroxy-5-carboxylate:NAD+ oxidoreductase (EC 1.5.1.12), no gene assigned.
- NADH + 2 H+ + 3-Hydroxy-L-1-pyrroline-5-carboxylate -> NAD + trans-4-Hydroxy-L-proline in the cytosol. trans-4-Hydroxy-L-proline:NAD+ 5-oxidoreductase (EC 1.5.1.2), no gene assigned.
- CO2 + Succinate + trans-4-Hydroxy-L-proline -> O2 + 2-Oxoglutarate + L-Proline in the cytosol. L-Proline,2-oxoglutarate:oxygen oxidoreductase (4-hydroxylating) (EC 1.14.11.2, 1.14.11.57), no gene assigned.
- L-Glutamate + L-Glutamate5-semialdehyde -> 2-Oxoglutarate + Ornithine in the cytosol. L-Ornithine:2-oxo-acid aminotransferase (EC 2.6.1.13), no gene assigned.
- Ornithine + Carbamoylphosphate -> Phosphate + H+ + Citrulline in the cytosol. Carbamoyl-phosphate:L-ornithine carbamoyltransferase (EC 2.1.3.3), encoded by SIR_RS15530.
- Ornithine + H+ -> CO2 + Putrescine in the cytosol. L-ornithine carboxy-lyase (putrescine-forming) (EC 4.1.1.17), no gene assigned.